One subsystem of SRR9220741.asm1 (Gibbons-Lab/2021_microbiome_course_data), a genome-scale metabolic model of an organism or community that the file does not name: 18 reactions and 17 genes.
The model file names no subsystems; reactions are grouped by the subsystem or pathway that their identifiers have in BiGG, VMH, KEGG or MetaCyc, so a group may be only a fragment of its pathway.

1. Alkaline phosphatase (Dihydroneopterin)
   2-Amino-4-hydroxy-6-(erythro-1,2,3-trihydroxypropyl)dihydropteridine triphosphate + 3 H2O → Dihydroneopterin + 2 H+ + 3 Phosphate  (cytosol)
   Genes: k141_13_6

2. 4-(cytidine 5'-diphospho)-2-C-methyl-D-erythritol kinase
   4-(cytidine 5'-diphospho)-2-C-methyl-D-erythritol + ATP → 2-phospho-4-(cytidine 5'-diphospho)-2-C-methyl-D-erythritol + ADP + H+  (cytosol)
   Genes: k141_25_6

3. Dephospho-CoA kinase
   ATP + Dephospho-CoA → ADP + CoA + H+  (cytosol)
   Genes: k141_38_17

4. GTP cyclohydrolase II
   GTP + 3 H2O → 2 5 Diamino 6 hydroxy 4 5 phosphoribosylamino pyrimidine + Formate + 2 H+ + Diphosphate  (cytosol)

5. ATP:GTP 3'-diphosphotransferase, EC 2.7.6.5
   ATP + GTP → AMP + Guanosine 3'-diphosphate 5'-triphosphate + H+  (cytosol)
   Genes: k141_35_111 or k141_35_142

6. Hydroxymethylpyrimidine kinase (ATP)
   4-Amino-5-hydroxymethyl-2-methylpyrimidine + ATP → 4-Amino-2-methyl-5-phosphomethylpyrimidine + ADP + H+  (cytosol)
   Genes: k141_7_82

7. Lipoate-ATP adenylate transferase
   ATP + H+ + Lipoate → Lipoyl-AMP + Diphosphate  (cytosol)
   Genes: k141_18_36

8. NAD kinase
   ATP + NAD+ → ADP + NADP+ + H+  (cytosol)
   Genes: k141_21_42

9. Phosphopantothenate-cysteine ligase
   D-4'-Phosphopantothenate + CTP + L-Cysteine → N-((R)-4-Phosphopantothenoyl)-L-cysteine + CMP + Diphosphate + H+  (cytosol)
   Genes: k141_38_234

10. Pyridoxal kinase
   ATP + Pyridoxal → ADP + Pyridoxal 5'-phosphate + H+  (cytosol)
   Genes: k141_7_82

11. Riboflavin kinase
   ATP + Riboflavin C17H20N4O6 → ADP + FMN C17H19N4O9P + H+  (cytosol)
   Genes: k141_25_416

12. FMN adenylyltransferase
   ATP + FMN C17H19N4O9P + H+ → FAD + Diphosphate  (cytosol)
   Genes: k141_25_416

13. Staphyloferrin A Mediated Iron Acquisition
   Fe2+ + Staphyloferrin A ⇌ Iron bound extracellular staphyloferrin A  (extracellular space)
   Genes: k141_38_21

14. Staphyloferrin B Mediated Iron Acquisition
   Fe2+ + Staphyloferrin B ⇌ Iron bound extracellular staphyloferrin B  (extracellular space)
   Genes: k141_38_21

15. Hydrogen peroxide reductase (thioredoxin), EC 1.11.1.15, 1.11.1.16
   Hydrogen peroxide + Reduced thioredoxin → 2 H2O + Oxidized thioredoxin  (cytosol)
   Genes: k141_18_45 or k141_21_53 or k141_23_46 or (k141_18_45 and k141_23_46) or (k141_23_45 and k141_23_46)

16. Glycine-cleavage complex
   GcvH N6-(lipoyl)lysine + Glycine + H+ → CO2 + S-Aminomethyldihydrolipoylprotein (gcvH)  (cytosol)
   Genes: k141_18_41

17. Glycine cleavage complex
   S-Aminomethyldihydrolipoylprotein (gcvH) + 5,6,7,8-Tetrahydrofolate → Dihydrolipolprotein (gcvH) + 5,10-Methylenetetrahydrofolate + Ammonium  (cytosol)
   Genes: k141_18_41

18. Glycine-cleavage complex
   Dihydrolipolprotein (gcvH) + NAD+ ⇌ GcvH N6-(lipoyl)lysine + H+ + NADH  (cytosol)
   Genes: k141_18_41 and k141_35_194

Genes: k141_13_6, k141_25_6, k141_38_17, k141_25_416, k141_18_41, k141_35_194, k141_35_111, k141_35_142, k141_7_82, k141_18_36, k141_21_42, k141_38_234, k141_38_21, k141_18_45, k141_21_53, k141_23_46, k141_23_45

Subsystem: Cofactor and Prosthetic Group Metabolism